Cell Envelope Biosynthesis in an organism or community that the file does not name
Subsystem of iSynCJ816_STAR (GabYvonDurocher/etcGEMs), a genome-scale metabolic model of an organism or community that the file does not name. It holds 86 reactions and 31 genes.
The model file names no subsystems; reactions are grouped by the subsystem or pathway that their identifiers have in BiGG, VMH, KEGG or MetaCyc, so a group may be only a fragment of its pathway.

- H2O [cytosol] + 1D-myo-Inositol 1-phosphate [cytosol] + 0.0022536 prot_pool pseudometabolite for unmeasured proteins [autoPACMEN] -> Myo-Inositol [cytosol] + Phosphate [cytosol]. Myo-inositol 1-phosphatase (EC 3.1.3.25), encoded by SGL_RS17125 or SGL_RS10525 or hisN. Rhea 27670, 27671; KEGG R01185; MetaNetX MNXR101570.
- H2O [cytosol] + Undecaprenyl diphosphate [cytosol] + 0.0014652 prot_pool pseudometabolite for unmeasured proteins [autoPACMEN] -> H+ [cytosol] + Phosphate [cytosol] + Undecaprenyl phosphate [cytosol]. Undecaprenyl-diphosphatase, encoded by SGL_RS13530. Rhea 17069, 17070; MetaNetX MNXR105042.
- Undecaprenyl phosphate [cytosol] + UDP-N-acetylmuramoyl-L-alanyl-D-glutamyl-meso-2,6-diaminopimeloyl-D-alanyl-D-alanine [cytosol] + 0.00201042 prot_pool pseudometabolite for unmeasured proteins [autoPACMEN] -> Undecaprenyl-diphospho-N-acetylmuramoyl-L-alanyl-D-glutamyl-meso-2,6-diaminopimeloyl-D-alanyl-D-alanine [cytosol] + UMP C9H11N2O9P [cytosol]. Phospho-N-acetylmuramoyl-pentapeptide-transferase (meso-2,6-diaminopimelate) (EC 2.7.8.13), encoded by SGL_RS16390. MetaNetX MNXR102373.
- UDP-N-acetyl-D-glucosamine [cytosol] + Undecaprenyl-diphospho-N-acetylmuramoyl-L-alanyl-D-glutamyl-meso-2,6-diaminopimeloyl-D-alanyl-D-alanine [cytosol] + 0.0147735 prot_pool pseudometabolite for unmeasured proteins [autoPACMEN] -> H+ [cytosol] + Undecaprenyl-diphospho-N-acetylmuramoyl-(N-acetylglucosamine)-L-ala-D-glu-meso-2,6-diaminopimeloyl-D-ala-D-ala [cytosol] + UDP C9H11N2O12P2 [cytosol]. UDP-N-acetylglucosamine-N-acetylmuramyl-(pentapeptide)pyrophosphoryl-undecaprenol N-acetylglucosamine transferase (EC 2.4.1.227), encoded by murG. Rhea 31228, 31227; KEGG R05032, R06174; MetaNetX MNXR139325.
- DTTP C10H13N2O14P3 [cytosol] + D-Glucose 1-phosphate [cytosol] + H+ [cytosol] + 0.00709428 prot_pool pseudometabolite for unmeasured proteins [autoPACMEN] -> DTDPglucose [cytosol] + Diphosphate [cytosol]. Glucose-1-phosphate thymidylyltransferase (EC 2.7.7.24), encoded by SGL_RS13560. Rhea 15226, 15227; KEGG R02328; MetaNetX MNXR99846.
- CTP C9H12N3O14P3 [cytosol] + D-Glucose 1-phosphate [cytosol] + H+ [cytosol] + 0.00120119 prot_pool pseudometabolite for unmeasured proteins [autoPACMEN] -> CDP-glucose [cytosol] + Diphosphate [cytosol]. Alpha-D-glucose cytidylyltransferase (EC 2.7.7.33), encoded by rfbF. KEGG R00956; MetaNetX MNXR99842.
- Decanoyl-ACP (n-C10:0ACP) [cytosol] + H+ [cytosol] + Malonyl-[acyl-carrier protein] [cytosol] + 0.0018047 prot_pool pseudometabolite for unmeasured proteins [autoPACMEN] -> 3-Oxododecanoyl-[acyl-carrier protein] [cytosol] + Acyl carrier protein [cytosol] + CO2 [cytosol]. 3-oxoacyl-[acyl-carrier-protein] synthase (n-C12:0) (EC 2.3.1.86), encoded by fabF or SGL_RS09720. MetaNetX MNXR94955.
- 3-Oxododecanoyl-[acyl-carrier protein] [cytosol] + H+ [cytosol] + NADPH [cytosol] + 4.80213e-05 prot_pool pseudometabolite for unmeasured proteins [autoPACMEN] -> (R)-3-Hydroxydodecanoyl-[acyl-carrier protein] [cytosol] + NADP+ [cytosol]. 3-oxoacyl-[acyl-carrier-protein] reductase (n-C12:0) (EC 2.3.1.86, 2.3.1.-, 2.3.1.85, 1.1.1.100), encoded by fabG or SGL_RS12965 or Sll5079. KEGG R04964; MetaNetX MNXR94942.
- (R)-3-Hydroxydodecanoyl-[acyl-carrier protein] [cytosol] + 0.000749457 prot_pool pseudometabolite for unmeasured proteins [autoPACMEN] -> H2O [cytosol] + Trans-Dodec-2-enoyl-[acyl-carrier protein] [cytosol]. 3-hydroxyacyl-[acyl-carrier-protein] dehydratase (n-C12:0) (EC 2.3.1.85, 4.2.1.58, 4.2.1.60, 2.3.1.86, 4.2.1.61, 4.2.1.59, 2.3.1.-), encoded by fabZ. KEGG R04965; MetaNetX MNXR94877.
- H+ [cytosol] + NADPH [cytosol] + Trans-Dodec-2-enoyl-[acyl-carrier protein] [cytosol] + 0.00115397 prot_pool pseudometabolite for unmeasured proteins [autoPACMEN] -> Dodecanoyl-ACP (n-C12:0ACP) [cytosol] + NADP+ [cytosol]. Enoyl-[acyl-carrier-protein] reductase (NADPH) (n-C12:0) (EC 2.3.1.86), encoded by fabI. MetaNetX MNXR97848.
- Dodecanoyl-ACP (n-C12:0ACP) [cytosol] + H+ [cytosol] + Malonyl-[acyl-carrier protein] [cytosol] + 0.0018047 prot_pool pseudometabolite for unmeasured proteins [autoPACMEN] -> 3-Oxotetradecanoyl-[acyl-carrier protein] [cytosol] + Acyl carrier protein [cytosol] + CO2 [cytosol]. 3-oxoacyl-[acyl-carrier-protein] synthase (n-C14:0) (EC 2.3.1.86), encoded by fabF or SGL_RS09720. MetaNetX MNXR94957.
- 3-Oxotetradecanoyl-[acyl-carrier protein] [cytosol] + H+ [cytosol] + NADPH [cytosol] + 4.24887e-05 prot_pool pseudometabolite for unmeasured proteins [autoPACMEN] -> (R)-3-Hydroxytetradecanoyl-[acyl-carrier protein] [cytosol] + NADP+ [cytosol]. 3-oxoacyl-[acyl-carrier-protein] reductase (n-C14:0) (EC 2.3.1.86, 2.3.1.-, 2.3.1.85, 1.1.1.100), encoded by fabG or SGL_RS12965 or Sll5079. KEGG R04566; MetaNetX MNXR94944.
- (R)-3-Hydroxytetradecanoyl-[acyl-carrier protein] [cytosol] + 0.000749457 prot_pool pseudometabolite for unmeasured proteins [autoPACMEN] -> H2O [cytosol] + Trans-Tetradec-2-enoyl-[acyl-carrier protein] [cytosol]. 3-hydroxyacyl-[acyl-carrier-protein] dehydratase (n-C14:0) (EC 2.3.1.85, 2.3.1.86, 4.2.1.61, 4.2.1.59, 2.3.1.-), encoded by fabZ. KEGG R04568; MetaNetX MNXR94879.
- H+ [cytosol] + NADPH [cytosol] + Trans-Tetradec-2-enoyl-[acyl-carrier protein] [cytosol] + 0.00115397 prot_pool pseudometabolite for unmeasured proteins [autoPACMEN] -> Myristoyl-ACP (n-C14:0ACP) [cytosol] + NADP+ [cytosol]. Enoyl-[acyl-carrier-protein] reductase (NADPH) (n-C14:0) (EC 2.3.1.86), encoded by fabI. MetaNetX MNXR97852.
- H+ [cytosol] + Malonyl-[acyl-carrier protein] [cytosol] + Myristoyl-ACP (n-C14:0ACP) [cytosol] + 0.0018047 prot_pool pseudometabolite for unmeasured proteins [autoPACMEN] -> 3-Oxohexadecanoyl-[acyl-carrier protein] [cytosol] + Acyl carrier protein [cytosol] + CO2 [cytosol]. 3-oxoacyl-[acyl-carrier-protein] synthase (n-C16:0) (EC 2.3.1.86), encoded by fabF or SGL_RS09720. MetaNetX MNXR94959.
- 3-Oxohexadecanoyl-[acyl-carrier protein] [cytosol] + H+ [cytosol] + NADPH [cytosol] + 4.24887e-05 prot_pool pseudometabolite for unmeasured proteins [autoPACMEN] -> R-3-hydroxypalmitoyl-[acyl-carrier protein] [cytosol] + NADP+ [cytosol]. 3-oxoacyl-[acyl-carrier-protein] reductase (n-C16:0) (EC 2.3.1.86, 2.3.1.-, 2.3.1.85, 1.1.1.100), encoded by fabG or SGL_RS12965 or Sll5079. KEGG R04543; MetaNetX MNXR94946.
- R-3-hydroxypalmitoyl-[acyl-carrier protein] [cytosol] + 0.000749457 prot_pool pseudometabolite for unmeasured proteins [autoPACMEN] -> H2O [cytosol] + Trans-Hexadec-2-enoyl-[acyl-carrier protein] [cytosol]. 3-hydroxyacyl-[acyl-carrier-protein] dehydratase (n-C16:0) (EC 2.3.1.85, 2.3.1.86, 4.2.1.61, 4.2.1.59, 2.3.1.-), encoded by fabZ. KEGG R04544; MetaNetX MNXR94881.
- H+ [cytosol] + NADPH [cytosol] + Trans-Hexadec-2-enoyl-[acyl-carrier protein] [cytosol] + 0.00763571 prot_pool pseudometabolite for unmeasured proteins [autoPACMEN] -> NADP+ [cytosol] + Palmitoyl-ACP (n-C16:0ACP) [cytosol]. Enoyl-[acyl-carrier-protein] reductase (NADPH) (n-C16:0) (EC 1.3.1.10), encoded by fabI. MetaNetX MNXR97856.
- H+ [cytosol] + Malonyl-[acyl-carrier protein] [cytosol] + Palmitoyl-ACP (n-C16:0ACP) [cytosol] + 0.0125013 prot_pool pseudometabolite for unmeasured proteins [autoPACMEN] -> 3-Oxooctadecanoyl-[acyl-carrier protein] [cytosol] + Acyl carrier protein [cytosol] + CO2 [cytosol]. 3-oxoacyl-[acyl-carrier-protein] synthase (n-C18:0) (EC 2.3.1.41), encoded by fabF or SGL_RS09720. MetaNetX MNXR94961.
- 3-Oxooctadecanoyl-[acyl-carrier protein] [cytosol] + H+ [cytosol] + NADPH [cytosol] + 4.24887e-05 prot_pool pseudometabolite for unmeasured proteins [autoPACMEN] -> (R)-3-Hydroxyoctadecanoyl-[acyl-carrier protein] [cytosol] + NADP+ [cytosol]. 3-oxoacyl-[acyl-carrier-protein] reductase (n-C18:0) (EC 1.1.1.100), encoded by fabG or SGL_RS12965 or Sll5079. MetaNetX MNXR94948.
- (R)-3-Hydroxyoctadecanoyl-[acyl-carrier protein] [cytosol] + 0.000749457 prot_pool pseudometabolite for unmeasured proteins [autoPACMEN] -> H2O [cytosol] + Trans-octadec-2-enoyl-[acyl-carrier protein] [cytosol]. 3-hydroxyacyl-[acyl-carrier-protein] dehydratase (n-C18:0) (EC 4.2.1.61, 4.2.1.-, 2.3.1.-), encoded by fabZ. KEGG R07764; MetaNetX MNXR94883.
- H+ [cytosol] + NADPH [cytosol] + Trans-octadec-2-enoyl-[acyl-carrier protein] [cytosol] + 0.00763571 prot_pool pseudometabolite for unmeasured proteins [autoPACMEN] -> NADP+ [cytosol] + Octadecanoyl-ACP (n-C18:0ACP) [cytosol]. Enoyl-[acyl-carrier-protein] reductase (NADPH) (n-C18:0) (EC 1.3.1.10), encoded by fabI. MetaNetX MNXR97860.
- NADP+ [cytosol] + Octadecanoyl-ACP (n-C18:0ACP) [cytosol] + 0.00763571 prot_pool pseudometabolite for unmeasured proteins [autoPACMEN] -> H+ [cytosol] + NADPH [cytosol] + Trans-octadec-2-enoyl-[acyl-carrier protein] [cytosol]. Enoyl-[acyl-carrier-protein] reductase (NADPH) (n-C18:0) (EC 1.3.1.10), encoded by fabI. MetaNetX MNXR97860.
- NADP+ [cytosol] + Palmitoyl-ACP (n-C16:0ACP) [cytosol] + 0.00763571 prot_pool pseudometabolite for unmeasured proteins [autoPACMEN] -> H+ [cytosol] + NADPH [cytosol] + Trans-Hexadec-2-enoyl-[acyl-carrier protein] [cytosol]. Enoyl-[acyl-carrier-protein] reductase (NADPH) (n-C16:0) (EC 1.3.1.10), encoded by fabI. MetaNetX MNXR97856.
- R-3-hydroxypalmitoyl-[acyl-carrier protein] [cytosol] + NADP+ [cytosol] + 0.00107308 prot_pool pseudometabolite for unmeasured proteins [autoPACMEN] -> 3-Oxohexadecanoyl-[acyl-carrier protein] [cytosol] + H+ [cytosol] + NADPH [cytosol]. 3-oxoacyl-[acyl-carrier-protein] reductase (n-C16:0) (EC 2.3.1.86, 2.3.1.-, 2.3.1.85, 1.1.1.100), encoded by fabG or SGL_RS12965 or Sll5079. KEGG R04543; MetaNetX MNXR94946.
- Myristoyl-ACP (n-C14:0ACP) [cytosol] + NADP+ [cytosol] + 0.00115397 prot_pool pseudometabolite for unmeasured proteins [autoPACMEN] -> H+ [cytosol] + NADPH [cytosol] + Trans-Tetradec-2-enoyl-[acyl-carrier protein] [cytosol]. Enoyl-[acyl-carrier-protein] reductase (NADPH) (n-C14:0) (EC 2.3.1.86), encoded by fabI. MetaNetX MNXR97852.
- Dodecanoyl-ACP (n-C12:0ACP) [cytosol] + NADP+ [cytosol] + 0.00115397 prot_pool pseudometabolite for unmeasured proteins [autoPACMEN] -> H+ [cytosol] + NADPH [cytosol] + Trans-Dodec-2-enoyl-[acyl-carrier protein] [cytosol]. Enoyl-[acyl-carrier-protein] reductase (NADPH) (n-C12:0) (EC 2.3.1.86), encoded by fabI. MetaNetX MNXR97848.
- (R)-3-Hydroxydodecanoyl-[acyl-carrier protein] [cytosol] + NADP+ [cytosol] + 0.00107308 prot_pool pseudometabolite for unmeasured proteins [autoPACMEN] -> 3-Oxododecanoyl-[acyl-carrier protein] [cytosol] + H+ [cytosol] + NADPH [cytosol]. 3-oxoacyl-[acyl-carrier-protein] reductase (n-C12:0) (EC 2.3.1.86, 2.3.1.-, 2.3.1.85, 1.1.1.100), encoded by fabG or SGL_RS12965 or Sll5079. KEGG R04964; MetaNetX MNXR94942.
- (R)-3-Hydroxyhexanoyl-[acyl-carrier protein] [cytosol] + 0.000749457 prot_pool pseudometabolite for unmeasured proteins [autoPACMEN] -> H2O [cytosol] + Trans-Hex-2-enoyl-[acyl-carrier protein] [cytosol]. 3-hydroxyacyl-[acyl-carrier-protein] dehydratase (n-C6:0) (EC 2.3.1.85, 4.2.1.58, 2.3.1.86, 4.2.1.59, 2.3.1.-), encoded by fabZ. KEGG R04954; MetaNetX MNXR94887.
- H+ [cytosol] + NADPH [cytosol] + Trans-Hex-2-enoyl-[acyl-carrier protein] [cytosol] + 0.00115397 prot_pool pseudometabolite for unmeasured proteins [autoPACMEN] -> Hexanoyl-ACP (n-C6:0ACP) [cytosol] + NADP+ [cytosol]. Enoyl-[acyl-carrier-protein] reductase (NADPH) (n-C6:0) (EC 2.3.1.86), encoded by fabI. MetaNetX MNXR97866.
- H+ [cytosol] + Hexanoyl-ACP (n-C6:0ACP) [cytosol] + Malonyl-[acyl-carrier protein] [cytosol] + 0.0018047 prot_pool pseudometabolite for unmeasured proteins [autoPACMEN] -> 3-Oxooctanoyl-[acyl-carrier protein] [cytosol] + Acyl carrier protein [cytosol] + CO2 [cytosol]. 3-oxoacyl-[acyl-carrier-protein] synthase (n-C8:0) (EC 2.3.1.86), encoded by fabF or SGL_RS09720. MetaNetX MNXR94964.
- 3-Oxooctanoyl-[acyl-carrier protein] [cytosol] + H+ [cytosol] + NADPH [cytosol] + 4.24887e-05 prot_pool pseudometabolite for unmeasured proteins [autoPACMEN] -> (R)-3-Hydroxyoctanoyl-[acyl-carrier protein] [cytosol] + NADP+ [cytosol]. 3-oxoacyl-[acyl-carrier-protein] reductase (n-C8:0) (EC 2.3.1.86, 2.3.1.-, 2.3.1.85, 1.1.1.100), encoded by fabG or SGL_RS12965 or Sll5079. KEGG R04536; MetaNetX MNXR94953.
- (R)-3-Hydroxyoctanoyl-[acyl-carrier protein] [cytosol] + 0.000749457 prot_pool pseudometabolite for unmeasured proteins [autoPACMEN] -> H2O [cytosol] + Trans-Oct-2-enoyl-[acyl-carrier protein] [cytosol]. 3-hydroxyacyl-[acyl-carrier-protein] dehydratase (n-C8:0) (EC 2.3.1.85, 4.2.1.58, 2.3.1.86, 4.2.1.61, 4.2.1.59, 2.3.1.-), encoded by fabZ. KEGG R04537; MetaNetX MNXR94888.
- H+ [cytosol] + NADPH [cytosol] + Trans-Oct-2-enoyl-[acyl-carrier protein] [cytosol] + 0.00115397 prot_pool pseudometabolite for unmeasured proteins [autoPACMEN] -> NADP+ [cytosol] + Octanoyl-ACP (n-C8:0ACP) [cytosol]. Enoyl-[acyl-carrier-protein] reductase (NADPH) (n-C8:0) (EC 2.3.1.86), encoded by fabI. MetaNetX MNXR97868.
- H+ [cytosol] + Malonyl-[acyl-carrier protein] [cytosol] + Octanoyl-ACP (n-C8:0ACP) [cytosol] + 0.0018047 prot_pool pseudometabolite for unmeasured proteins [autoPACMEN] -> 3-Oxodecanoyl-[acyl-carrier protein] [cytosol] + Acyl carrier protein [cytosol] + CO2 [cytosol]. 3-oxoacyl-[acyl-carrier-protein] synthase (n-C10:0) (EC 2.3.1.86), encoded by fabF or SGL_RS09720. MetaNetX MNXR94954.
- 3-Oxodecanoyl-[acyl-carrier protein] [cytosol] + H+ [cytosol] + NADPH [cytosol] + 4.24887e-05 prot_pool pseudometabolite for unmeasured proteins [autoPACMEN] -> (R)-3-Hydroxydecanoyl-[acyl-carrier protein] [cytosol] + NADP+ [cytosol]. 3-oxoacyl-[acyl-carrier-protein] reductase (n-C10:0) (EC 2.3.1.86, 2.3.1.-, 2.3.1.85, 1.1.1.100), encoded by fabG or SGL_RS12965 or Sll5079. KEGG R04534; MetaNetX MNXR94941.
- (R)-3-Hydroxydecanoyl-[acyl-carrier protein] [cytosol] + 0.000749457 prot_pool pseudometabolite for unmeasured proteins [autoPACMEN] -> H2O [cytosol] + Trans-Dec-2-enoyl-[acyl-carrier protein] [cytosol]. 3-hydroxyacyl-[acyl-carrier-protein] dehydratase (n-C10:0) (EC 2.3.1.85, 4.2.1.58, 4.2.1.60, 2.3.1.86, 4.2.1.61, 4.2.1.59, 2.3.1.-), encoded by fabZ. KEGG R04535; MetaNetX MNXR94876.
- Trans-Dec-2-enoyl-[acyl-carrier protein] <-> Cis-dec-3-enoyl-[acyl-carrier protein] (n-C10:1) in the cytosol. Trans-2-decenoyl-ACP isomerase, no gene assigned. MetaNetX MNXR104659.
- Cis-dec-3-enoyl-[acyl-carrier protein] (n-C10:1) [cytosol] + H+ [cytosol] + Malonyl-[acyl-carrier protein] [cytosol] + 0.0125013 prot_pool pseudometabolite for unmeasured proteins [autoPACMEN] -> 3-oxo-cis-dodec-5-enoyl-[acyl-carrier protein] [cytosol] + Acyl carrier protein [cytosol] + CO2 [cytosol]. 3-oxoacyl-[acyl-carrier-protein] synthase (n-C12:1) (EC 2.3.1.41), encoded by fabF or SGL_RS09720. MetaNetX MNXR94956.
- 3-oxo-cis-dodec-5-enoyl-[acyl-carrier protein] [cytosol] + H+ [cytosol] + NADPH [cytosol] + 4.24887e-05 prot_pool pseudometabolite for unmeasured proteins [autoPACMEN] -> (R)-3-hydroxy-cis-dodec-5-enoyl-[acyl-carrier protein] [cytosol] + NADP+ [cytosol]. 3-oxoacyl-[acyl-carrier-protein] reductase (n-C12:1) (EC 1.1.1.100), encoded by fabG. MetaNetX MNXR94943.
- (R)-3-hydroxy-cis-dodec-5-enoyl-[acyl-carrier protein] [cytosol] + 0.000749457 prot_pool pseudometabolite for unmeasured proteins [autoPACMEN] -> H2O [cytosol] + Trans-3-cis-5-dodecenoyl-[acyl-carrier protein] [cytosol]. 3-hydroxyacyl-[acyl-carrier-protein] dehydratase (n-C12:1) (EC 4.2.1.61), encoded by fabZ. MetaNetX MNXR94878.
- H+ [cytosol] + NADPH [cytosol] + Trans-3-cis-5-dodecenoyl-[acyl-carrier protein] [cytosol] + 0.00763571 prot_pool pseudometabolite for unmeasured proteins [autoPACMEN] -> Cis-dodec-5-enoyl-[acyl-carrier protein] (n-C12:1) [cytosol] + NADP+ [cytosol]. Enoyl-[acyl-carrier-protein] reductase (NADPH) (n-C12:1) (EC 1.3.1.10), encoded by fabI. MetaNetX MNXR97850.
- Cis-dodec-5-enoyl-[acyl-carrier protein] (n-C12:1) [cytosol] + H+ [cytosol] + Malonyl-[acyl-carrier protein] [cytosol] + 0.0125013 prot_pool pseudometabolite for unmeasured proteins [autoPACMEN] -> 3-oxo-cis-myristol-7-eoyl-[acyl-carrier protein] [cytosol] + Acyl carrier protein [cytosol] + CO2 [cytosol]. 3-oxoacyl-[acyl-carrier-protein] synthase (n-C14:1) (EC 2.3.1.41), encoded by fabF or SGL_RS09720. MetaNetX MNXR94958.
- 3-oxo-cis-myristol-7-eoyl-[acyl-carrier protein] [cytosol] + H+ [cytosol] + NADPH [cytosol] + 4.24887e-05 prot_pool pseudometabolite for unmeasured proteins [autoPACMEN] -> (R)-3-hydroxy-cis-myristol-7-eoyl-[acyl-carrier protein] [cytosol] + NADP+ [cytosol]. 3-oxoacyl-[acyl-carrier-protein] reductase (n-C14:1) (EC 1.1.1.100), encoded by fabG. MetaNetX MNXR94945.
- (R)-3-hydroxy-cis-myristol-7-eoyl-[acyl-carrier protein] [cytosol] + 0.000749457 prot_pool pseudometabolite for unmeasured proteins [autoPACMEN] -> H2O [cytosol] + Trans-3-cis-7-myristoleoyl-[acyl-carrier protein] [cytosol]. 3-hydroxyacyl-[acyl-carrier-protein] dehydratase (n-C14:1) (EC 4.2.1.61), encoded by fabZ. MetaNetX MNXR94880.
- H+ [cytosol] + NADPH [cytosol] + Trans-3-cis-7-myristoleoyl-[acyl-carrier protein] [cytosol] + 0.00763571 prot_pool pseudometabolite for unmeasured proteins [autoPACMEN] -> NADP+ [cytosol] + Cis-tetradec-7-enoyl-[acyl-carrier protein] (n-C14:1) [cytosol]. Enoyl-[acyl-carrier-protein] reductase (NADPH) (n-C14:1) (EC 1.3.1.10), encoded by fabI. MetaNetX MNXR97854.
- H+ [cytosol] + Malonyl-[acyl-carrier protein] [cytosol] + Cis-tetradec-7-enoyl-[acyl-carrier protein] (n-C14:1) [cytosol] + 0.0125013 prot_pool pseudometabolite for unmeasured proteins [autoPACMEN] -> 3-oxo-cis-palm-9-eoyl-[acyl-carrier protein] [cytosol] + Acyl carrier protein [cytosol] + CO2 [cytosol]. 3-oxoacyl-[acyl-carrier-protein] synthase (n-C16:1) (EC 2.3.1.41), encoded by fabF or SGL_RS09720. MetaNetX MNXR94960.
- 3-oxo-cis-palm-9-eoyl-[acyl-carrier protein] [cytosol] + H+ [cytosol] + NADPH [cytosol] + 4.24887e-05 prot_pool pseudometabolite for unmeasured proteins [autoPACMEN] -> (R)-3-hydroxy-cis-palm-9-eoyl-[acyl-carrier protein] [cytosol] + NADP+ [cytosol]. 3-oxoacyl-[acyl-carrier-protein] reductase (n-C16:1) (EC 1.1.1.100), encoded by fabG. MetaNetX MNXR94947.
- (R)-3-hydroxy-cis-palm-9-eoyl-[acyl-carrier protein] [cytosol] + 0.000749457 prot_pool pseudometabolite for unmeasured proteins [autoPACMEN] -> H2O [cytosol] + Trans-3-cis-9-palmitoleoyl-[acyl-carrier protein] [cytosol]. 3-hydroxyacyl-[acyl-carrier-protein] dehydratase (n-C16:1) (EC 4.2.1.61), encoded by fabZ. MetaNetX MNXR94882.
- H+ [cytosol] + NADPH [cytosol] + Trans-3-cis-9-palmitoleoyl-[acyl-carrier protein] [cytosol] + 0.00763571 prot_pool pseudometabolite for unmeasured proteins [autoPACMEN] -> Cis-hexadec-9-enoyl-[acyl-carrier protein] (n-C16:1) [cytosol] + NADP+ [cytosol]. Enoyl-[acyl-carrier-protein] reductase (NADPH) (n-C16:1) (EC 1.3.1.10), encoded by fabI. MetaNetX MNXR97858.
- H+ [cytosol] + Cis-hexadec-9-enoyl-[acyl-carrier protein] (n-C16:1) [cytosol] + Malonyl-[acyl-carrier protein] [cytosol] + 0.521794 prot_pool pseudometabolite for unmeasured proteins [autoPACMEN] -> 3-oxo-cis-vacc-11-enoyl-[acyl-carrier protein] [cytosol] + Acyl carrier protein [cytosol] + CO2 [cytosol]. 3-oxoacyl-[acyl-carrier-protein] synthase (n-C18:1) (EC 2.3.1.179), encoded by fabF or SGL_RS09720. MetaNetX MNXR94962.
- 3-oxo-cis-vacc-11-enoyl-[acyl-carrier protein] [cytosol] + H+ [cytosol] + NADPH [cytosol] + 4.24887e-05 prot_pool pseudometabolite for unmeasured proteins [autoPACMEN] -> (R)-3-hydroxy-cis-vacc-11-enoyl-[acyl-carrier protein] [cytosol] + NADP+ [cytosol]. 3-oxoacyl-[acyl-carrier-protein] reductase (n-C18:1) (EC 1.1.1.100), encoded by fabG. MetaNetX MNXR94949.
- (R)-3-hydroxy-cis-vacc-11-enoyl-[acyl-carrier protein] [cytosol] + 0.000749457 prot_pool pseudometabolite for unmeasured proteins [autoPACMEN] -> H2O [cytosol] + Trans-3-cis-11-vacceoyl-[acyl-carrier protein] [cytosol]. 3-hydroxyacyl-[acyl-carrier-protein] dehydratase (n-C18:1) (EC 4.2.1.61), encoded by fabZ. MetaNetX MNXR94884.
- H+ [cytosol] + NADPH [cytosol] + Trans-3-cis-11-vacceoyl-[acyl-carrier protein] [cytosol] + 0.00763571 prot_pool pseudometabolite for unmeasured proteins [autoPACMEN] -> NADP+ [cytosol] + Cis-octadec-11-enoyl-[acyl-carrier protein] (n-C18:1) [cytosol]. Enoyl-[acyl-carrier-protein] reductase (NADPH) (n-C18:1) (EC 1.3.1.10), encoded by fabI. MetaNetX MNXR97862.
- H+ [cytosol] + NADPH [cytosol] + Trans-Dec-2-enoyl-[acyl-carrier protein] [cytosol] + 0.00115397 prot_pool pseudometabolite for unmeasured proteins [autoPACMEN] -> Decanoyl-ACP (n-C10:0ACP) [cytosol] + NADP+ [cytosol]. Enoyl-[acyl-carrier-protein] reductase (NADPH) (n-C10:0) (EC 2.3.1.86), encoded by fabI. MetaNetX MNXR97846.
- Decanoyl-ACP (n-C10:0ACP) [cytosol] + NADP+ [cytosol] + 0.00115397 prot_pool pseudometabolite for unmeasured proteins [autoPACMEN] -> H+ [cytosol] + NADPH [cytosol] + Trans-Dec-2-enoyl-[acyl-carrier protein] [cytosol]. Enoyl-[acyl-carrier-protein] reductase (NADPH) (n-C10:0) (EC 2.3.1.86), encoded by fabI. MetaNetX MNXR97846.
- (R)-3-Hydroxydecanoyl-[acyl-carrier protein] [cytosol] + NADP+ [cytosol] + 0.00107308 prot_pool pseudometabolite for unmeasured proteins [autoPACMEN] -> 3-Oxodecanoyl-[acyl-carrier protein] [cytosol] + H+ [cytosol] + NADPH [cytosol]. 3-oxoacyl-[acyl-carrier-protein] reductase (n-C10:0) (EC 2.3.1.86, 2.3.1.-, 2.3.1.85, 1.1.1.100), encoded by fabG or SGL_RS12965 or Sll5079. KEGG R04534; MetaNetX MNXR94941.
- NADP+ [cytosol] + Octanoyl-ACP (n-C8:0ACP) [cytosol] + 0.00115397 prot_pool pseudometabolite for unmeasured proteins [autoPACMEN] -> H+ [cytosol] + NADPH [cytosol] + Trans-Oct-2-enoyl-[acyl-carrier protein] [cytosol]. Enoyl-[acyl-carrier-protein] reductase (NADPH) (n-C8:0) (EC 2.3.1.86), encoded by fabI. MetaNetX MNXR97868.
- (R)-3-Hydroxyoctanoyl-[acyl-carrier protein] [cytosol] + NADP+ [cytosol] + 0.00107308 prot_pool pseudometabolite for unmeasured proteins [autoPACMEN] -> 3-Oxooctanoyl-[acyl-carrier protein] [cytosol] + H+ [cytosol] + NADPH [cytosol]. 3-oxoacyl-[acyl-carrier-protein] reductase (n-C8:0) (EC 2.3.1.86, 2.3.1.-, 2.3.1.85, 1.1.1.100), encoded by fabG or SGL_RS12965 or Sll5079. KEGG R04536; MetaNetX MNXR94953.
- Hexanoyl-ACP (n-C6:0ACP) [cytosol] + NADP+ [cytosol] + 0.00115397 prot_pool pseudometabolite for unmeasured proteins [autoPACMEN] -> H+ [cytosol] + NADPH [cytosol] + Trans-Hex-2-enoyl-[acyl-carrier protein] [cytosol]. Enoyl-[acyl-carrier-protein] reductase (NADPH) (n-C6:0) (EC 2.3.1.86), encoded by fabI. MetaNetX MNXR97866.
- Butyryl-ACP (n-C4:0ACP) [cytosol] + H+ [cytosol] + Malonyl-[acyl-carrier protein] [cytosol] + 0.0018047 prot_pool pseudometabolite for unmeasured proteins [autoPACMEN] -> 3-Oxohexanoyl-[acyl-carrier protein] [cytosol] + Acyl carrier protein [cytosol] + CO2 [cytosol]. 3-oxoacyl-[acyl-carrier-protein] synthase (n-C6:0) (EC 2.3.1.86), encoded by fabF or SGL_RS09720. MetaNetX MNXR94963.
- 3-Oxohexanoyl-[acyl-carrier protein] [cytosol] + H+ [cytosol] + NADPH [cytosol] + 4.24887e-05 prot_pool pseudometabolite for unmeasured proteins [autoPACMEN] -> (R)-3-Hydroxyhexanoyl-[acyl-carrier protein] [cytosol] + NADP+ [cytosol]. 3-oxoacyl-[acyl-carrier-protein] reductase (n-C6:0) (EC 2.3.1.86, 2.3.1.-, 2.3.1.85, 1.1.1.100), encoded by fabG or SGL_RS12965 or Sll5079. KEGG R04953; MetaNetX MNXR94952.
- (R)-3-Hydroxyhexanoyl-[acyl-carrier protein] [cytosol] + NADP+ [cytosol] + 0.00107308 prot_pool pseudometabolite for unmeasured proteins [autoPACMEN] -> 3-Oxohexanoyl-[acyl-carrier protein] [cytosol] + H+ [cytosol] + NADPH [cytosol]. 3-oxoacyl-[acyl-carrier-protein] reductase (n-C6:0) (EC 2.3.1.86, 2.3.1.-, 2.3.1.85, 1.1.1.100), encoded by fabG or SGL_RS12965 or Sll5079. KEGG R04953; MetaNetX MNXR94952.
- Acetyl-CoA [cytosol] + D-Glucosamine 1-phosphate [cytosol] + 1.84894e-05 prot_pool pseudometabolite for unmeasured proteins [autoPACMEN] -> N-Acetyl-D-glucosamine 1-phosphate [cytosol] + CoA [cytosol] + H+ [cytosol]. Glucosamine-1-phosphate N-acetyltransferase (EC 2.3.1.4, 2.3.1.157), encoded by glmU. MetaNetX MNXR99841.
- N-Acetyl-D-glucosamine 1-phosphate [cytosol] + H+ [cytosol] + UTP C9H11N2O15P3 [cytosol] + 0.00064713 prot_pool pseudometabolite for unmeasured proteins [autoPACMEN] -> Diphosphate [cytosol] + UDP-N-acetyl-D-glucosamine [cytosol]. UDP-N-acetylglucosamine diphosphorylase (EC 2.7.7.23), encoded by glmU. MetaNetX MNXR105033.
- Phosphoenolpyruvate [cytosol] + UDP-N-acetyl-D-glucosamine [cytosol] + 0.00431528 prot_pool pseudometabolite for unmeasured proteins [autoPACMEN] -> Phosphate [cytosol] + UDP-N-acetyl-3-O-(1-carboxyvinyl)-D-glucosamine [cytosol]. UDP-N-acetylglucosamine 1-carboxyvinyltransferase (EC 2.5.1.7), encoded by murA. Rhea 18681, 18682; KEGG R00660; MetaNetX MNXR105032.
- H+ [cytosol] + NADPH [cytosol] + UDP-N-acetyl-3-O-(1-carboxyvinyl)-D-glucosamine [cytosol] + 0.000266867 prot_pool pseudometabolite for unmeasured proteins [autoPACMEN] -> NADP+ [cytosol] + UDP-N-acetylmuramate [cytosol]. UDP-N-acetylenolpyruvoylglucosamine reductase (EC 1.3.1.98), encoded by SGL_RS17055. Rhea 12251, 12250; KEGG R03192; MetaNetX MNXR141027.
- L-Alanine [cytosol] + ATP C10H12N5O13P3 [cytosol] + UDP-N-acetylmuramate [cytosol] + 0.000958404 prot_pool pseudometabolite for unmeasured proteins [autoPACMEN] -> ADP C10H12N5O10P2 [cytosol] + H+ [cytosol] + Phosphate [cytosol] + UDP-N-acetylmuramoyl-L-alanine [cytosol]. UDP-N-acetylmuramoyl-L-alanine synthetase (EC 6.3.2.8), encoded by SGL_RS17050. Rhea 23372, 23374; KEGG R03193; MetaNetX MNXR141024.
- ATP C10H12N5O13P3 [cytosol] + D-Glutamate [cytosol] + UDP-N-acetylmuramoyl-L-alanine [cytosol] + 0.00749985 prot_pool pseudometabolite for unmeasured proteins [autoPACMEN] -> ADP C10H12N5O10P2 [cytosol] + H+ [cytosol] + Phosphate [cytosol] + UDP-N-acetylmuramoyl-L-alanyl-D-glutamate [cytosol]. UDP-N-acetylmuramoyl-L-alanyl-D-glutamate synthetase (EC 6.3.2.9), encoded by SGL_RS07755. Rhea 16430, 16429; KEGG R02783; MetaNetX MNXR105038.
- Meso-2,6-Diaminoheptanedioate [cytosol] + ATP C10H12N5O13P3 [cytosol] + UDP-N-acetylmuramoyl-L-alanyl-D-glutamate [cytosol] + 0.00455464 prot_pool pseudometabolite for unmeasured proteins [autoPACMEN] -> ADP C10H12N5O10P2 [cytosol] + H+ [cytosol] + Phosphate [cytosol] + UDP-N-acetylmuramoyl-L-alanyl-D-gamma-glutamyl-meso-2,6-diaminopimelate [cytosol]. UDP-N-acetylmuramoyl-L-alanyl-D-glutamyl-meso-2,6-diaminopimelate synthetase (EC 6.3.2.13), encoded by SGL_RS16625. MetaNetX MNXR105013.
- D-Alanyl-D-alanine [cytosol] + ATP C10H12N5O13P3 [cytosol] + UDP-N-acetylmuramoyl-L-alanyl-D-gamma-glutamyl-meso-2,6-diaminopimelate [cytosol] + 2.63832e-05 prot_pool pseudometabolite for unmeasured proteins [autoPACMEN] -> ADP C10H12N5O10P2 [cytosol] + H+ [cytosol] + Phosphate [cytosol] + UDP-N-acetylmuramoyl-L-alanyl-D-glutamyl-meso-2,6-diaminopimeloyl-D-alanyl-D-alanine [cytosol]. UDP-N-acetylmuramoyl-L-alanyl-D-glutamyl-meso-2,6-diaminopimeloyl-D-alanyl-D-alanine synthetase (EC 6.3.2.10), encoded by murF. MetaNetX MNXR105094.
- GDP-D-mannose [cytosol] + 0.00198123 prot_pool pseudometabolite for unmeasured proteins [autoPACMEN] -> GDP-4-dehydro-6-deoxy-D-mannose [cytosol] + H2O [cytosol]. GDP-D-mannose dehydratase (EC 4.2.1.47), encoded by gmd or SGL_RS03665. Rhea 23823, 23822; KEGG R00888; MetaNetX MNXR100377.
- GDP C10H12N5O11P2 [cytosol] + H+ [cytosol] + D-Mannose 1-phosphate [cytosol] + 0.000610366 prot_pool pseudometabolite for unmeasured proteins [autoPACMEN] -> GDP-D-mannose [cytosol] + Phosphate [cytosol]. Mannose-1-phosphate guanylyltransferase (GDP) (EC 2.7.7.22), encoded by SGL_RS10610 or SGL_RS06150. Rhea 12906, 12908; KEGG R00883; MetaNetX MNXR101376. Closed in the default model.
- GDP-D-mannose [cytosol] + Phosphate [cytosol] + 0.000610366 prot_pool pseudometabolite for unmeasured proteins [autoPACMEN] -> GDP C10H12N5O11P2 [cytosol] + H+ [cytosol] + D-Mannose 1-phosphate [cytosol]. Mannose-1-phosphate guanylyltransferase (GDP) (EC 2.7.7.22), encoded by SGL_RS10610 or SGL_RS06150. Rhea 12906, 12908; KEGG R00883; MetaNetX MNXR101376.
- D-Glucose 1-phosphate [cytosol] + H+ [cytosol] + UTP C9H11N2O15P3 [cytosol] + 7.83744e-05 prot_pool pseudometabolite for unmeasured proteins [autoPACMEN] -> Diphosphate [cytosol] + UDPglucose [cytosol]. UTP-glucose-1-phosphate uridylyltransferase (irreversible) (EC 2.7.7.9, 2.7.7.64), encoded by SGL_RS15915. Rhea 19889, 19892; KEGG R00289; MetaNetX MNXR143121.
- Diphosphate [cytosol] + UDPglucose [cytosol] + 0.00808494 prot_pool pseudometabolite for unmeasured proteins [autoPACMEN] -> D-Glucose 1-phosphate [cytosol] + H+ [cytosol] + UTP C9H11N2O15P3 [cytosol]. UTP-glucose-1-phosphate uridylyltransferase (irreversible) (EC 2.7.7.9, 2.7.7.64), encoded by SGL_RS15915. Rhea 19889, 19892; KEGG R00289; MetaNetX MNXR143121.
- But-2-enoyl-[acyl-carrier protein] [cytosol] + H+ [cytosol] + NADPH [cytosol] + 0.00115397 prot_pool pseudometabolite for unmeasured proteins [autoPACMEN] -> Butyryl-ACP (n-C4:0ACP) [cytosol] + NADP+ [cytosol]. Enoyl-[acyl-carrier-protein] reductase (NADPH) (n-C4:0) (EC 2.3.1.86), encoded by fabI. MetaNetX MNXR97864.
- Butyryl-ACP (n-C4:0ACP) [cytosol] + NADP+ [cytosol] + 0.00115397 prot_pool pseudometabolite for unmeasured proteins [autoPACMEN] -> But-2-enoyl-[acyl-carrier protein] [cytosol] + H+ [cytosol] + NADPH [cytosol]. Enoyl-[acyl-carrier-protein] reductase (NADPH) (n-C4:0) (EC 2.3.1.86), encoded by fabI. MetaNetX MNXR97864.
- D-Fructose 6-phosphate [cytosol] + L-Glutamine [cytosol] + 0.00134273 prot_pool pseudometabolite for unmeasured proteins [autoPACMEN] -> D-Glucosamine 6-phosphate [cytosol] + L-Glutamate [cytosol]. Glutamine-fructose-6-phosphate transaminase (EC 2.6.1.16), encoded by glmS. MetaNetX MNXR100107.
- D-Glucosamine 6-phosphate [cytosol] + L-Glutamate [cytosol] + 0.00134127 prot_pool pseudometabolite for unmeasured proteins [autoPACMEN] -> D-Fructose 6-phosphate [cytosol] + L-Glutamine [cytosol]. Glutamine-fructose-6-phosphate transaminase (EC 2.6.1.16), encoded by glmS. MetaNetX MNXR100107.
- D-Glucosamine 6-phosphate [cytosol] + 0.143547 prot_pool pseudometabolite for unmeasured proteins [autoPACMEN] -> D-Glucosamine 1-phosphate [cytosol]. Phosphoglucosamine mutase (EC 5.4.2.10), encoded by SGL_RS07655. Rhea 23427, 23425; KEGG R02060; MetaNetX MNXR102526.
- D-Glucosamine 1-phosphate [cytosol] + 0.143547 prot_pool pseudometabolite for unmeasured proteins [autoPACMEN] -> D-Glucosamine 6-phosphate [cytosol]. Phosphoglucosamine mutase (EC 5.4.2.10), encoded by SGL_RS07655. Rhea 23427, 23425; KEGG R02060; MetaNetX MNXR102526.
- L-Glutamate [cytosol] + 0.00146004 prot_pool pseudometabolite for unmeasured proteins [autoPACMEN] -> D-Glutamate [cytosol]. Glutamate racemase (EC 5.1.1.3), encoded by SGL_RS08125. Rhea 12813, 12814; KEGG R00260; MetaNetX MNXR100288.
- D-Glutamate [cytosol] + 0.00115598 prot_pool pseudometabolite for unmeasured proteins [autoPACMEN] -> L-Glutamate [cytosol]. Glutamate racemase (EC 5.1.1.3), encoded by SGL_RS08125. Rhea 12813, 12814; KEGG R00260; MetaNetX MNXR100288.
- 2 D-Alanine [cytosol] + ATP C10H12N5O13P3 [cytosol] + 0.00128629 prot_pool pseudometabolite for unmeasured proteins [autoPACMEN] -> ADP C10H12N5O10P2 [cytosol] + D-Alanyl-D-alanine [cytosol] + H+ [cytosol] + Phosphate [cytosol]. D-alanine-D-alanine ligase (reversible) (EC 6.3.2.4), encoded by SGL_RS07575. Rhea 11226, 11224; KEGG R01150; MetaNetX MNXR95678.
- ADP C10H12N5O10P2 [cytosol] + D-Alanyl-D-alanine [cytosol] + H+ [cytosol] + Phosphate [cytosol] + 0.00764773 prot_pool pseudometabolite for unmeasured proteins [autoPACMEN] -> 2 D-Alanine [cytosol] + ATP C10H12N5O13P3 [cytosol]. D-alanine-D-alanine ligase (reversible) (EC 6.3.2.4), encoded by SGL_RS07575. Rhea 11226, 11224; KEGG R01150; MetaNetX MNXR95678.